One subsystem of Path2Models BMID000000141415, a genome-scale metabolic model of Vibrio harveyi (strain ATCC BAA-1116 / BB120): 3 reactions and 4 genes.
The model assigns no subsystems; reactions are grouped by the KEGG pathway of their KEGG reaction, so a group may be only a fragment of its pathway. Arrows are two-way because the pipeline did not curate directions.

1. Aldehyde:NAD+ oxidoreductase, EC 1.2.1.3
   H2O + perillyl aldehyde + NAD(+) <-> 2 H(+) + NADH(2-) + perillate  (intracellular)
   Genes: VIBHAR_02420 or VIBHAR_05501
   KEGG R06366

2. trans-2-Methyl-5-isopropylhexa-2,5-dienoyl-CoA hydro-lyase, EC 4.2.1.17
   3-Hydroxy-2,6-dimethyl-5-methylene-heptanoyl-CoA <-> trans-2-Methyl-5-isopropylhexa-2,5-dienoyl-CoA + H2O  (intracellular)
   Genes: VIBHAR_00460 or VIBHAR_03120
   KEGG R06412

3. cis-2-Methyl-5-isopropylhexa-2,5-dienoyl-CoA hydro-lyase, EC 4.2.1.17
   3-Hydroxy-2,6-dimethyl-5-methylene-heptanoyl-CoA <-> cis-2-Methyl-5-isopropylhexa-2,5-dienoyl-CoA + H2O  (intracellular)
   Genes: VIBHAR_00460 or VIBHAR_03120
   KEGG R06411

Subsystem: Limonene and pinene degradation